# Bacterial chemotaxis - Treponema sp. OMZ 803
KEGG pathway trp02030
Organism: Treponema sp. OMZ 803 (Prokaryotes > Bacteria > Spirochaetota > Treponema)
The steps and any description are KEGG's general ones. This genome's genes are matched to them by orthology.
Only part of this genome's gene assignments is listed here.
Class: Cellular Processes > Cell motility

## Interactions and regulation (reference wiring, genes placed by orthology)
The complex of fliN + fliM acts indirectly on motB.

## Genes
fliM (ABH09_03835): flagellar motor switch protein FliM [K02416]
fliN (ABH09_03840): flagellar motor switch protein FliN [K02417]
motB (ABH09_03825): chemotaxis protein MotB [K02557]
ABH09_04835: methyl-accepting chemotaxis protein [K03406]
